One subsystem of P3_A11 (Mvgnu/glyclact), a genome-scale metabolic model of an organism or community that the file does not name: 3 reactions and 2 genes.
The model file names no subsystems; reactions are grouped by the subsystem or pathway that their identifiers have in BiGG, VMH, KEGG or MetaCyc, so a group may be only a fragment of its pathway.

reaction | equation | compartment | EC | gene rule | PMID
6-phospho-beta-galactosidase | H2O + Lactose-6-phosphate ⇌ D-Galactose 6-phosphate + Beta-D-Glucose | cytosol | - | BMIGEFGA_03112 | -
Alpha-D-Glucose 1-epimerase | D-Glucose ⇌ Beta-D-Glucose | cytosol | - | - | -
Acetolactate decarboxylase | (S)-2-Acetolactate + H+ → R Acetoin + CO2 | cytosol | 4.1.1.5 | BMIGEFGA_02009 | -

Genes: BMIGEFGA_03112, BMIGEFGA_02009

Subsystem: Carbohydrate Metabolism